reconC (resendislab/Modeling_Heterogeneity_Cancer_Metabolism_MICOM): genome-scale metabolic model of Homo sapiens
File cobraC_Jan5_NormalObj.xml in the GitHub repository resendislab/Modeling_Heterogeneity_Cancer_Metabolism_MICOM.

The model has 986 reactions, 792 metabolites and 559 genes. Metabolites by compartment: cytoplasm 319, mitochondrion 129, extracellular space 122, boundary 107, peroxisome 47, endoplasmic reticulum 43, nucleus 16, lysosome 5, Golgi apparatus 3, mitochondrial intermembrane space 1.

Subsystems (reactions, genes):
- Reactions with no subsystem: 157, 43
- Transport, extracellular: 147, 66
- Exchange/demand reaction: 107, 0
- Transport, mitochondrial: 86, 12
- Fatty acid oxidation: 38, 29
- Cholesterol metabolism: 35, 23
- Transport, endoplasmic reticular: 26, 1
- Nucleotide interconversion: 25, 26
- Transport, peroxisomal: 24, 0
- Glycine, serine, alanine and threonine metabolism: 21, 15
- Fatty acid synthesis: 20, 8
- Glycerophospholipid metabolism: 15, 24
- Folate metabolism: 14, 9
- Glycolysis/gluconeogenesis: 13, 25
- Bile acid synthesis: 13, 8
- Pentose phosphate pathway: 12, 8
- Tryptophan metabolism: 10, 13
- Purine synthesis: 10, 5
- Transport, nuclear: 10, 0
- Pyrimidine synthesis: 9, 4
- Glyoxylate and dicarboxylate metabolism: 9, 23
- Methionine and cysteine metabolism: 8, 10
- Urea cycle: 8, 8
- Valine, leucine, and isoleucine metabolism: 8, 10
- Inositol phosphate metabolism: 8, 23
- Propanoate metabolism: 7, 3
- Arginine and Proline Metabolism: 7, 4
- Pyrimidine catabolism: 7, 3
- CoA synthesis: 7, 10
- Lysine metabolism: 6, 6
- Sphingolipid metabolism: 6, 5
- Pyruvate metabolism: 6, 1
- Vitamin B6 metabolism: 6, 3
- Oxidative phosphorylation: 6, 95
- Squalene and cholesterol synthesis: 6, 7
- Tyrosine metabolism: 5, 4
- Alanine and aspartate metabolism: 5, 5
- Glutamate metabolism: 5, 8
- Tetrahydrobiopterin metabolism: 5, 4
- Histidine metabolism: 5, 6
- Thiamine metabolism: 5, 1
- Phosphatidylinositol phosphate metabolism: 5, 3
- Exchange and demand reactions: 4, 0
- Citric acid cycle: 4, 9
- Miscellaneous: 4, 13
- Vitamin B2 metabolism: 4, 3
- Taurine and hypotaurine metabolism: 3, 4
- R group synthesis: 3, 0
- Galactose metabolism: 3, 4
- NAD metabolism: 3, 3
- Transport, lysosomal: 3, 1
- Triacylglycerol synthesis: 2, 8
- beta-Alanine metabolism: 2, 6
- ROS detoxification: 2, 1
- Glutathione metabolism: 2, 6
- Steroid metabolism: 2, 1
- Vitamin A metabolism: 2, 1
- C5-branched dibasic acid metabolism: 2, 0
- Vitamin D metabolism: 2, 0
- Fructose and mannose metabolism: 2, 0
- Transport, golgi apparatus: 2, 3
- Purine catabolism: 2, 0
- Cysteine Metabolism: 1, 1

Biomass reaction protein component of biomass: 0.71619 L-alanine + 0.508867 L-argininium(1+) + 0.395779 L-asparagine + 0.499448 L-aspartate(1-) + 0.0659646 L-cysteine + 0.461756 L-glutamine + 0.546558 L-glutamate(1-) + 0.7633 glycine + 0.179051 L-histidine + 0.405212 L-isoleucine + 0.77272 L-leucine + 0.838683 L-lysinium(1+) + 0.216742 L-methionine + 0.367521 L-phenylalanine + 0.584249 L-proline + 0.555992 L-serine + 0.442904 L-threonine + 0.018847 L-tryptophan + 0.226161 L-tyrosine + 0.499448 L-valine + 29.2504 ATP(4-) + 29.2504 water => protein component of biomass + 29.2504 ADP(3-) + 29.2504 hydrogenphosphate + 29.2504 proton

Biomass reaction lipid component of biomass: 0.21032 cholesterol + 0.120186 cardiolipin + 0.240361 1-phosphatidyl-1D-myo-inositol(1-) + 1.59237 phosphatidylcholine + 0.570866 phosphatidylethanolamine + 0.0300412 phosphatidylglycerol(1-) + 0.180268 sphingomyelin d18:1(1+) + 0.0600928 phosphatidyl-L-serine(1-) => lipid component of biomass